One subsystem of 2702.462 (emmamglass/bacterialvaginosis_interactions), a genome-scale metabolic model of Gardnerella vaginalis: 3 reactions and 3 genes.
The model file names no subsystems; reactions are grouped by the subsystem or pathway that their identifiers have in BiGG, VMH, KEGG or MetaCyc, so a group may be only a fragment of its pathway.
Gene identifiers with a prefix, such as emt:CPZ25_004365, appear to be sequence matches in KEGG and can belong to other species.

1. 5,10-methylenetetrahydromethanopterin:glycine hydroxymethyltransferase, EC 2.1.2.-, 2.1.2.1
   H4MPT + L-Serine <=> 5,10-Methylenetetrahydromethanopterin + H2O + Glycine  (cytosol)
   Genes: emt:CPZ25_004365

2. carbon-monoxide,water:ferredoxin oxidoreductase, EC 1.2.7.4
   Reducedferredoxin + CO2 + 3 H+ <=> CO + Oxidizedferredoxin + H2O  (cytosol)
   Genes: cthm:CFE_0172

3. Fructose-Bisphosphate Aldolase, Putative, EC 4.1.2.13
   Glycerone-phosphate + Glyceraldehyde3-phosphate <=> D-fructose-1,6-bisphosphate  (cytosol)
   Genes: gva:HMPREF0424_0114

Subsystem: Methane metabolism